RNA degradation - Haloarcula marismortui ATCC 43049
KEGG pathway hma03018
Organism: Haloarcula marismortui ATCC 43049 (Prokaryotes > Archaea > Methanobacteriota > Haloarcula)
The steps and any description are KEGG's general ones. This genome's genes are matched to them by orthology.
Class: Genetic Information Processing > Folding, sorting and degradation

## Genes
* eno (rrnAC0069): enolase [K01689; EC 4.2.1.11]
* vacB (rrnAC2072): ribonuclease R [K12573; EC 3.1.13.1]
* rrnAC0080: predicted hydrolase [K12574; EC 3.1.-.-]
* dnaK (rrnAC3339): chaperone protein DnaK [K04043]
* ppk (pNG7302): polyphosphate kinase [K00937; EC 2.7.4.1]
